# Cardiolipin Biosynthesis CL(i-13:0/i-15:0/i-15:0/a-13:0) (SMP0058026, PW058951)

Organism: Homo sapiens
Category: Disease

## Steps
1. NADH + Dihydroxyacetone phosphate + Hydrogen Ion => NAD + Glycerol 3-phosphate; catalyst: Glycerol-3-phosphate dehydrogenase [NAD(+)], cytoplasmic (GPD1)
2. Isotridecanoyl-CoA + Glycerol 3-phosphate => Coenzyme A + LPA(i-13:0/0:0); catalyst: Glycerol-3-phosphate acyltransferase 1, mitochondrial (GPAM)
3. LPA(i-13:0/0:0) + Isopentadecanoyl-CoA => Coenzyme A + PA(i-13:0/i-15:0); catalyst: 1-acyl-sn-glycerol-3-phosphate acyltransferase epsilon (AGPAT5)
4. PA(i-13:0/i-15:0) + Cytidine triphosphate => CDP-DG(i-13:0/i-15:0) + Pyrophosphate; catalyst: Phosphatidate cytidylyltransferase 2 (CDS2); EC 2.7.7.41
5. CDP-DG(i-13:0/i-15:0) + Glycerol 3-phosphate => Cytidine monophosphate + PGP(i-13:0/i-15:0); catalyst: CDP-diacylglycerol--glycerol-3-phosphate 3-phosphatidyltransferase, mitochondrial (PGS1); EC 2.7.8.5
6. Water + PGP(i-13:0/i-15:0) => PG(i-13:0/i-15:0) + Phosphate; catalyst: Phosphatidylglycerophosphatase and protein-tyrosine phosphatase 1 (PTPMT1)
7. CDP-DG(i-15:0/a-13:0) + PG(i-13:0/i-15:0) => Cytidine monophosphate + CL(i-13:0/i-15:0/i-15:0/a-13:0); catalyst: Cardiolipin synthase (CRLS1)

## Linked pathways
Glycolysis via Dihydroxyacetone phosphate

## Proteins
Phosphatidate cytidylyltransferase 2 (CDS2, O95674); Cardiolipin synthase (CRLS1, Q9UJA2); CDP-diacylglycerol--glycerol-3-phosphate 3-phosphatidyltransferase, mitochondrial (PGS1, Q32NB8); Glycerol-3-phosphate acyltransferase 1, mitochondrial (GPAM, Q9HCL2); Glycerol-3-phosphate dehydrogenase [NAD(+)], cytoplasmic (GPD1, P21695); Phosphatidylglycerophosphatase and protein-tyrosine phosphatase 1 (PTPMT1, Q8WUK0); 1-acyl-sn-glycerol-3-phosphate acyltransferase epsilon (AGPAT5, Q9NUQ2)

## Metabolites
CDP-DG(i-13:0/i-15:0); CDP-DG(i-15:0/a-13:0); CL(i-13:0/i-15:0/i-15:0/a-13:0); Coenzyme A; Cytidine monophosphate; Cytidine triphosphate; Dihydroxyacetone phosphate; Glycerol 3-phosphate; Hydrogen Ion; Isopentadecanoyl-CoA; Isotridecanoyl-CoA; LPA(i-13:0/0:0); NAD; NADH; PA(i-13:0/i-15:0); PG(i-13:0/i-15:0); PGP(i-13:0/i-15:0); Phosphate; Pyrophosphate; Water

## Description
Cardiolipin (CL) is an important component of the inner mitochondrial membrane where it constitutes about 20% of the total lipid composition. It is essential for the optimal function of numerous enzymes that are involved in mitochondrial energy metabolism. (Wikipedia) Cardiolipin biosynthesis occurs mainly in the mitochondria, but there also exists an alternative synthesis route for CDP-diacylglycerol that takes place in the endoplasmic reticulum. This second route may supplement this pathway. All membrane-localized enzymes are coloured dark green in the image. First, dihydroxyacetone phosphate (or glycerone phosphate) from glycolysis is used by the cytosolic enzyme glycerol-3-phosphate dehydrogenase [NAD(+)] to synthesize sn-glycerol 3-phosphate. Second, the mitochondrial outer membrane enzyme glycerol-3-phosphate acyltransferase esterifies an acyl-group to the sn-1 position of sn-glycerol 3-phosphate to form 1-acyl-sn-glycerol 3-phosphate (lysophosphatidic acid or LPA). Third, the enzyme 1-acyl-sn-glycerol-3-phosphate acyltransferase converts LPA into phosphatidic acid (PA or 1,2-diacyl-sn-glycerol 3-phosphate) by esterifying an acyl-group to the sn-2 position of the glycerol backbone. PA is then transferred to the inner mitochondrial membrane to continue cardiolipin synthesis. Fourth, magnesium-dependent phosphatidate cytidylyltransferase catalyzes the conversion of PA into CDP-diacylglycerol. Fifth, CDP-diacylglycerol--glycerol-3-phosphate 3-phosphatidyltransferase synthesizes phosphatidylglycerophosphate (PGP). Sixth, phosphatidylglycerophosphatase and protein-tyrosine phosphatase dephosphorylates PGP to form phosphatidylglycerol (PG). Last, cardiolipin synthase catalyzes the synthesis of cardiolipin by transferring a phosphatidyl group from a second CDP-diacylglycerol to PG. It requires a divalent metal cation cofactor. Newly synthesized cardiolipins undergo remodeling, a process carried out by the enzyme tafazzin. A mutated tafazzin gene disrupts this post-synthetic remodeling and causes Barth syndrome (BTHS), an X-linked human disease (PMID: 16973164). BTHS patients seem to lack acyl specificity and consequently, many potential cardiolipin species can exist (PMID: 16226238).

## References
PMID 16678169, PMID 21173190, PMID 22409430, PMID 18238778, PMID 16460752, PMID 24549054, PMID 7772607, PMID 14702039, PMID 17974005